Carnitine shuttle (mitochondrial) in an organism or community that the file does not name
Subsystem of HepG2_ecModel_batch_MEM (SysBioChalmers/EnzymeConstrained_humanModels), a genome-scale metabolic model of an organism or community that the file does not name. It holds 110 reactions and 2 genes.
The model file names no subsystems; reactions are grouped by the subsystem or pathway that their identifiers have in BiGG, VMH, KEGG or MetaCyc, so a group may be only a fragment of its pathway.

1. HMR_0160
   L-carnitine [cytosol] + O-butanoylcarnitine [mitochondria] -> L-carnitine [mitochondria] + O-butanoylcarnitine [cytosol]
   Genes: SLC25A20

2. HMR_0162
   L-carnitine [mitochondria] + L-octanoylcarnitine [cytosol] -> L-carnitine [cytosol] + L-octanoylcarnitine [mitochondria]
   Genes: SLC25A20

3. HMR_2596
   L-carnitine [cytosol] + O-propanoylcarnitine [mitochondria] -> L-carnitine [mitochondria] + O-propanoylcarnitine [cytosol]
   Genes: SLC25A20 or SLC25A29

4. HMR_2592
   L-carnitine [mitochondria] + O-acetylcarnitine [cytosol] -> L-carnitine [cytosol] + O-acetylcarnitine [mitochondria]
   Genes: SLC25A20 or SLC25A29

5. HMR 2603 (HMR_2603)
   dodecanoylcarnitine [mitochondria] + L-carnitine [cytosol] -> dodecanoylcarnitine [cytosol] + L-carnitine [mitochondria]
   Genes: SLC25A20 or SLC25A29

6. (reversible) (HMR_2603_REV)
   dodecanoylcarnitine [cytosol] + L-carnitine [mitochondria] -> dodecanoylcarnitine [mitochondria] + L-carnitine [cytosol]
   Genes: SLC25A20 or SLC25A29

7. HMR_2606
   L-carnitine [cytosol] + tridecanoylcarnitine [mitochondria] -> L-carnitine [mitochondria] + tridecanoylcarnitine [cytosol]
   Genes: SLC25A20 or SLC25A29

8. HMR_2600
   L-carnitine [mitochondria] + malonyl-carnitin [cytosol] -> L-carnitine [cytosol] + malonyl-carnitin [mitochondria]
   Genes: SLC25A20 or SLC25A29

9. HMR 2609 (HMR_2609)
   L-carnitine [cytosol] + tetradecanoylcarnitine [mitochondria] -> L-carnitine [mitochondria] + tetradecanoylcarnitine [cytosol]
   Genes: SLC25A20 or SLC25A29

10. HMR 2667 (HMR_2667)
   (9E)-octadecenoylcarnitine [cytosol] + L-carnitine [mitochondria] -> (9E)-octadecenoylcarnitine [mitochondria] + L-carnitine [cytosol]
   Genes: SLC25A20 or SLC25A29

11. (reversible) (HMR_2667_REV)
   (9E)-octadecenoylcarnitine [mitochondria] + L-carnitine [cytosol] -> (9E)-octadecenoylcarnitine [cytosol] + L-carnitine [mitochondria]
   Genes: SLC25A20 or SLC25A29

12. HMR 2673 (HMR_2673)
   (6Z,9Z)-octadecadienoylcarnitine [cytosol] + L-carnitine [mitochondria] -> (6Z,9Z)-octadecadienoylcarnitine [mitochondria] + L-carnitine [cytosol]
   Genes: SLC25A20 or SLC25A29

13. (reversible) (HMR_2673_REV)
   (6Z,9Z)-octadecadienoylcarnitine [mitochondria] + L-carnitine [cytosol] -> (6Z,9Z)-octadecadienoylcarnitine [cytosol] + L-carnitine [mitochondria]
   Genes: SLC25A20 or SLC25A29

14. HMR 2691 (HMR_2691)
   (8Z,11Z)-eicosadienoylcarnitine [cytosol] + L-carnitine [mitochondria] -> (8Z,11Z)-eicosadienoylcarnitine [mitochondria] + L-carnitine [cytosol]
   Genes: SLC25A20 or SLC25A29

15. (reversible) (HMR_2691_REV)
   (8Z,11Z)-eicosadienoylcarnitine [mitochondria] + L-carnitine [cytosol] -> (8Z,11Z)-eicosadienoylcarnitine [cytosol] + L-carnitine [mitochondria]
   Genes: SLC25A20 or SLC25A29

16. HMR 2695 (HMR_2695)
   (5Z,8Z,11Z)-eicosatrienoylcarnitine [cytosol] + L-carnitine [mitochondria] -> (5Z,8Z,11Z)-eicosatrienoylcarnitine [mitochondria] + L-carnitine [cytosol]
   Genes: SLC25A20 or SLC25A29

17. (reversible) (HMR_2695_REV)
   (5Z,8Z,11Z)-eicosatrienoylcarnitine [mitochondria] + L-carnitine [cytosol] -> (5Z,8Z,11Z)-eicosatrienoylcarnitine [cytosol] + L-carnitine [mitochondria]
   Genes: SLC25A20 or SLC25A29

18. HMR 2715 (HMR_2715)
   (6Z,9Z,12Z,15Z)-octadecatetraenoylcarnitine [cytosol] + L-carnitine [mitochondria] -> (6Z,9Z,12Z,15Z)-octadecatetraenoylcarnitine [mitochondria] + L-carnitine [cytosol]
   Genes: SLC25A20 or SLC25A29

19. (reversible) (HMR_2715_REV)
   (6Z,9Z,12Z,15Z)-octadecatetraenoylcarnitine [mitochondria] + L-carnitine [cytosol] -> (6Z,9Z,12Z,15Z)-octadecatetraenoylcarnitine [cytosol] + L-carnitine [mitochondria]
   Genes: SLC25A20 or SLC25A29

20. HMR 2718 (HMR_2718)
   (8Z,11Z,14Z,17Z)-eicosatetraenoylcarnitine [cytosol] + L-carnitine [mitochondria] -> (8Z,11Z,14Z,17Z)-eicosatetraenoylcarnitine [mitochondria] + L-carnitine [cytosol]
   Genes: SLC25A20 or SLC25A29

21. (reversible) (HMR_2718_REV)
   (8Z,11Z,14Z,17Z)-eicosatetraenoylcarnitine [mitochondria] + L-carnitine [cytosol] -> (8Z,11Z,14Z,17Z)-eicosatetraenoylcarnitine [cytosol] + L-carnitine [mitochondria]
   Genes: SLC25A20 or SLC25A29

22. HMR 2722 (HMR_2722)
   (5Z,8Z,11Z,14Z,17Z)-eicosapentaenoylcarnitine [cytosol] + L-carnitine [mitochondria] -> (5Z,8Z,11Z,14Z,17Z)-eicosapentaenoylcarnitine [mitochondria] + L-carnitine [cytosol]
   Genes: SLC25A20 or SLC25A29

23. (reversible) (HMR_2722_REV)
   (5Z,8Z,11Z,14Z,17Z)-eicosapentaenoylcarnitine [mitochondria] + L-carnitine [cytosol] -> (5Z,8Z,11Z,14Z,17Z)-eicosapentaenoylcarnitine [cytosol] + L-carnitine [mitochondria]
   Genes: SLC25A20 or SLC25A29

24. HMR 2727 (HMR_2727)
   (7Z,10Z,13Z,16Z,19Z)-docosapentaenoylcarnitine [cytosol] + L-carnitine [mitochondria] -> (7Z,10Z,13Z,16Z,19Z)-docosapentaenoylcarnitine [mitochondria] + L-carnitine [cytosol]
   Genes: SLC25A20 or SLC25A29

25. (reversible) (HMR_2727_REV)
   (7Z,10Z,13Z,16Z,19Z)-docosapentaenoylcarnitine [mitochondria] + L-carnitine [cytosol] -> (7Z,10Z,13Z,16Z,19Z)-docosapentaenoylcarnitine [cytosol] + L-carnitine [mitochondria]
   Genes: SLC25A20 or SLC25A29

26. HMR 2734 (HMR_2734)
   (11Z,14Z,17Z)-eicosatrienoylcarnitine [cytosol] + L-carnitine [mitochondria] -> (11Z,14Z,17Z)-eicosatrienoylcarnitine [mitochondria] + L-carnitine [cytosol]
   Genes: SLC25A20 or SLC25A29

27. (reversible) (HMR_2734_REV)
   (11Z,14Z,17Z)-eicosatrienoylcarnitine [mitochondria] + L-carnitine [cytosol] -> (11Z,14Z,17Z)-eicosatrienoylcarnitine [cytosol] + L-carnitine [mitochondria]
   Genes: SLC25A20 or SLC25A29

28. HMR 2737 (HMR_2737)
   13,16,19-docosatrienoylcarnitine [cytosol] + L-carnitine [mitochondria] -> 13,16,19-docosatrienoylcarnitine [mitochondria] + L-carnitine [cytosol]
   Genes: SLC25A20 or SLC25A29

29. (reversible) (HMR_2737_REV)
   13,16,19-docosatrienoylcarnitine [mitochondria] + L-carnitine [cytosol] -> 13,16,19-docosatrienoylcarnitine [cytosol] + L-carnitine [mitochondria]
   Genes: SLC25A20 or SLC25A29

30. HMR 2740 (HMR_2740)
   10,13,16,19-docosatetraenoylcarnitine [cytosol] + L-carnitine [mitochondria] -> 10,13,16,19-docosatetraenoylcarnitine [mitochondria] + L-carnitine [cytosol]
   Genes: SLC25A20 or SLC25A29

31. (reversible) (HMR_2740_REV)
   10,13,16,19-docosatetraenoylcarnitine [mitochondria] + L-carnitine [cytosol] -> 10,13,16,19-docosatetraenoylcarnitine [cytosol] + L-carnitine [mitochondria]
   Genes: SLC25A20 or SLC25A29

32. HMR 2764 (HMR_2764)
   (4Z,7Z,10Z,13Z,16Z)-docosapentaenoylcarnitine [cytosol] + L-carnitine [mitochondria] -> (4Z,7Z,10Z,13Z,16Z)-docosapentaenoylcarnitine [mitochondria] + L-carnitine [cytosol]
   Genes: SLC25A20 or SLC25A29

33. (reversible) (HMR_2764_REV)
   (4Z,7Z,10Z,13Z,16Z)-docosapentaenoylcarnitine [mitochondria] + L-carnitine [cytosol] -> (4Z,7Z,10Z,13Z,16Z)-docosapentaenoylcarnitine [cytosol] + L-carnitine [mitochondria]
   Genes: SLC25A20 or SLC25A29

34. HMR 2772 (HMR_2772)
   (13Z,16Z)-docosadienoylcarnitine [cytosol] + L-carnitine [mitochondria] -> (13Z,16Z)-docosadienoylcarnitine [mitochondria] + L-carnitine [cytosol]
   Genes: SLC25A20 or SLC25A29

35. (reversible) (HMR_2772_REV)
   (13Z,16Z)-docosadienoylcarnitine [mitochondria] + L-carnitine [cytosol] -> (13Z,16Z)-docosadienoylcarnitine [cytosol] + L-carnitine [mitochondria]
   Genes: SLC25A20 or SLC25A29

36. HMR 2775 (HMR_2775)
   10,13,16-docosatrienoylcarnitine [cytosol] + L-carnitine [mitochondria] -> 10,13,16-docosatrienoylcarnitine [mitochondria] + L-carnitine [cytosol]
   Genes: SLC25A20 or SLC25A29

37. (reversible) (HMR_2775_REV)
   10,13,16-docosatrienoylcarnitine [mitochondria] + L-carnitine [cytosol] -> 10,13,16-docosatrienoylcarnitine [cytosol] + L-carnitine [mitochondria]
   Genes: SLC25A20 or SLC25A29

38. HMR_3519
   4(R),8-dimethyl-nonanoyl-CoA + L-carnitine -> 4,8-dimethylnonanoylcarnitine + CoA  (mitochondria)

39. (reversible) (HMR_3519_REV)
   4,8-dimethylnonanoylcarnitine + CoA -> 4(R),8-dimethyl-nonanoyl-CoA + L-carnitine  (mitochondria)

40. HMR 3520 (HMR_3520)
   4,8-dimethylnonanoylcarnitine [cytosol] + L-carnitine [mitochondria] -> 4,8-dimethylnonanoylcarnitine [mitochondria] + L-carnitine [cytosol]

41. (reversible) (HMR_3520_REV)
   4,8-dimethylnonanoylcarnitine [mitochondria] + L-carnitine [cytosol] -> 4,8-dimethylnonanoylcarnitine [cytosol] + L-carnitine [mitochondria]

42. (reversible) (HMR_0160_REV)
   L-carnitine [mitochondria] + O-butanoylcarnitine [cytosol] -> L-carnitine [cytosol] + O-butanoylcarnitine [mitochondria]
   Genes: SLC25A20

43. HMR_2612
   L-carnitine [cytosol] + tetradecenoylcarnitine(5) [mitochondria] -> L-carnitine [mitochondria] + tetradecenoylcarnitine(5) [cytosol]
   Genes: SLC25A20 or SLC25A29

44. (reversible) (HMR_2596_REV)
   L-carnitine [mitochondria] + O-propanoylcarnitine [cytosol] -> L-carnitine [cytosol] + O-propanoylcarnitine [mitochondria]
   Genes: SLC25A20 or SLC25A29

45. HMR_2616
   L-carnitine [cytosol] + tetradecenoylcarnitine(7) [mitochondria] -> L-carnitine [mitochondria] + tetradecenoylcarnitine(7) [cytosol]
   Genes: SLC25A20 or SLC25A29

46. (reversible) (HMR_2606_REV)
   L-carnitine [mitochondria] + tridecanoylcarnitine [cytosol] -> L-carnitine [cytosol] + tridecanoylcarnitine [mitochondria]
   Genes: SLC25A20 or SLC25A29

47. HMR 2621 (HMR_2621)
   L-carnitine [cytosol] + tetradecenoylcarnitine(9) [mitochondria] -> L-carnitine [mitochondria] + tetradecenoylcarnitine(9) [cytosol]
   Genes: SLC25A20 or SLC25A29

48. (reversible) (HMR_2609_REV)
   L-carnitine [mitochondria] + tetradecanoylcarnitine [cytosol] -> L-carnitine [cytosol] + tetradecanoylcarnitine [mitochondria]
   Genes: SLC25A20 or SLC25A29

49. HMR 2624 (HMR_2624)
   L-carnitine [cytosol] + pentadecanoylcarnitine [mitochondria] -> L-carnitine [mitochondria] + pentadecanoylcarnitine [cytosol]
   Genes: SLC25A20 or SLC25A29

50. (reversible) (HMR_2612_REV)
   L-carnitine [mitochondria] + tetradecenoylcarnitine(5) [cytosol] -> L-carnitine [cytosol] + tetradecenoylcarnitine(5) [mitochondria]
   Genes: SLC25A20 or SLC25A29

51. HMR_2629
   L-carnitine [cytosol] + L-palmitoylcarnitine [mitochondria] -> L-carnitine [mitochondria] + L-palmitoylcarnitine [cytosol]
   Genes: SLC25A20 or SLC25A29

52. (reversible) (HMR_2616_REV)
   L-carnitine [mitochondria] + tetradecenoylcarnitine(7) [cytosol] -> L-carnitine [cytosol] + tetradecenoylcarnitine(7) [mitochondria]
   Genes: SLC25A20 or SLC25A29

53. HMR 2634 (HMR_2634)
   hexadecenoylcarnitine(9) [mitochondria] + L-carnitine [cytosol] -> hexadecenoylcarnitine(9) [cytosol] + L-carnitine [mitochondria]
   Genes: SLC25A20 or SLC25A29

54. (reversible) (HMR_2634_REV)
   hexadecenoylcarnitine(9) [cytosol] + L-carnitine [mitochondria] -> hexadecenoylcarnitine(9) [mitochondria] + L-carnitine [cytosol]
   Genes: SLC25A20 or SLC25A29

55. HMR_2638
   L-carnitine [cytosol] + palmitoleoyl-carnitine [mitochondria] -> L-carnitine [mitochondria] + palmitoleoyl-carnitine [cytosol]
   Genes: SLC25A20 or SLC25A29

56. (reversible) (HMR_2621_REV)
   L-carnitine [mitochondria] + tetradecenoylcarnitine(9) [cytosol] -> L-carnitine [cytosol] + tetradecenoylcarnitine(9) [mitochondria]
   Genes: SLC25A20 or SLC25A29

57. HMR 2644 (HMR_2644)
   heptadecanoylcarnitine [mitochondria] + L-carnitine [cytosol] -> heptadecanoylcarnitine [cytosol] + L-carnitine [mitochondria]
   Genes: SLC25A20 or SLC25A29

58. (reversible) (HMR_2644_REV)
   heptadecanoylcarnitine [cytosol] + L-carnitine [mitochondria] -> heptadecanoylcarnitine [mitochondria] + L-carnitine [cytosol]
   Genes: SLC25A20 or SLC25A29

59. HMR 2649 (HMR_2649)
   heptadecenoylcarnitine(7) [mitochondria] + L-carnitine [cytosol] -> heptadecenoylcarnitine(7) [cytosol] + L-carnitine [mitochondria]
   Genes: SLC25A20 or SLC25A29

60. (reversible) (HMR_2649_REV)
   heptadecenoylcarnitine(7) [cytosol] + L-carnitine [mitochondria] -> heptadecenoylcarnitine(7) [mitochondria] + L-carnitine [cytosol]
   Genes: SLC25A20 or SLC25A29

61. HMR 2652 (HMR_2652)
   heptadecenoylcarnitine(8) [mitochondria] + L-carnitine [cytosol] -> heptadecenoylcarnitine(8) [cytosol] + L-carnitine [mitochondria]
   Genes: SLC25A20 or SLC25A29

62. (reversible) (HMR_2652_REV)
   heptadecenoylcarnitine(8) [cytosol] + L-carnitine [mitochondria] -> heptadecenoylcarnitine(8) [mitochondria] + L-carnitine [cytosol]
   Genes: SLC25A20 or SLC25A29

63. HMR_2655
   L-carnitine [cytosol] + stearoylcarnitine [mitochondria] -> L-carnitine [mitochondria] + stearoylcarnitine [cytosol]
   Genes: SLC25A20 or SLC25A29

64. (reversible) (HMR_2624_REV)
   L-carnitine [mitochondria] + pentadecanoylcarnitine [cytosol] -> L-carnitine [cytosol] + pentadecanoylcarnitine [mitochondria]
   Genes: SLC25A20 or SLC25A29

65. HMR_2658
   L-carnitine [cytosol] + octadecenoylcarnitine(5) [mitochondria] -> L-carnitine [mitochondria] + octadecenoylcarnitine(5) [cytosol]
   Genes: SLC25A20 or SLC25A29

66. (reversible) (HMR_2629_REV)
   L-carnitine [mitochondria] + L-palmitoylcarnitine [cytosol] -> L-carnitine [cytosol] + L-palmitoylcarnitine [mitochondria]
   Genes: SLC25A20 or SLC25A29

67. HMR 2661 (HMR_2661)
   L-carnitine [cytosol] + octadecenoylcarnitine(7) [mitochondria] -> L-carnitine [mitochondria] + octadecenoylcarnitine(7) [cytosol]
   Genes: SLC25A20 or SLC25A29

68. (reversible) (HMR_2638_REV)
   L-carnitine [mitochondria] + palmitoleoyl-carnitine [cytosol] -> L-carnitine [cytosol] + palmitoleoyl-carnitine [mitochondria]
   Genes: SLC25A20 or SLC25A29

69. HMR_2664
   L-carnitine [cytosol] + L-oleoylcarnitine [mitochondria] -> L-carnitine [mitochondria] + L-oleoylcarnitine [cytosol]
   Genes: SLC25A20 or SLC25A29

70. (reversible) (HMR_2655_REV)
   L-carnitine [mitochondria] + stearoylcarnitine [cytosol] -> L-carnitine [cytosol] + stearoylcarnitine [mitochondria]
   Genes: SLC25A20 or SLC25A29

71. HMR 2670 (HMR_2670)
   L-carnitine [cytosol] + octadecenoylcarnitine(11) [mitochondria] -> L-carnitine [mitochondria] + octadecenoylcarnitine(11) [cytosol]
   Genes: SLC25A20 or SLC25A29

72. (reversible) (HMR_2658_REV)
   L-carnitine [mitochondria] + octadecenoylcarnitine(5) [cytosol] -> L-carnitine [cytosol] + octadecenoylcarnitine(5) [mitochondria]
   Genes: SLC25A20 or SLC25A29

73. HMR 2676 (HMR_2676)
   L-carnitine [cytosol] + nonadecanoylcarnitine [mitochondria] -> L-carnitine [mitochondria] + nonadecanoylcarnitine [cytosol]
   Genes: SLC25A20 or SLC25A29

74. (reversible) (HMR_2661_REV)
   L-carnitine [mitochondria] + octadecenoylcarnitine(7) [cytosol] -> L-carnitine [cytosol] + octadecenoylcarnitine(7) [mitochondria]
   Genes: SLC25A20 or SLC25A29

75. HMR 2679 (HMR_2679)
   eicosanoylcarnitine [mitochondria] + L-carnitine [cytosol] -> eicosanoylcarnitine [cytosol] + L-carnitine [mitochondria]
   Genes: SLC25A20 or SLC25A29

76. (reversible) (HMR_2679_REV)
   eicosanoylcarnitine [cytosol] + L-carnitine [mitochondria] -> eicosanoylcarnitine [mitochondria] + L-carnitine [cytosol]
   Genes: SLC25A20 or SLC25A29

77. HMR 2682 (HMR_2682)
   eicosenoylcarnitine(7) [mitochondria] + L-carnitine [cytosol] -> eicosenoylcarnitine(7) [cytosol] + L-carnitine [mitochondria]
   Genes: SLC25A20 or SLC25A29

78. (reversible) (HMR_2682_REV)
   eicosenoylcarnitine(7) [cytosol] + L-carnitine [mitochondria] -> eicosenoylcarnitine(7) [mitochondria] + L-carnitine [cytosol]
   Genes: SLC25A20 or SLC25A29

79. HMR 2685 (HMR_2685)
   eicosenoylcarnitine(9) [mitochondria] + L-carnitine [cytosol] -> eicosenoylcarnitine(9) [cytosol] + L-carnitine [mitochondria]
   Genes: SLC25A20 or SLC25A29

80. (reversible) (HMR_2685_REV)
   eicosenoylcarnitine(9) [cytosol] + L-carnitine [mitochondria] -> eicosenoylcarnitine(9) [mitochondria] + L-carnitine [cytosol]
   Genes: SLC25A20 or SLC25A29

81. HMR 2688 (HMR_2688)
   eicosenoylcarnitine(11) [mitochondria] + L-carnitine [cytosol] -> eicosenoylcarnitine(11) [cytosol] + L-carnitine [mitochondria]
   Genes: SLC25A20 or SLC25A29

82. (reversible) (HMR_2688_REV)
   eicosenoylcarnitine(11) [cytosol] + L-carnitine [mitochondria] -> eicosenoylcarnitine(11) [mitochondria] + L-carnitine [cytosol]
   Genes: SLC25A20 or SLC25A29

83. HMR 2700 (HMR_2700)
   heneicosanoylcarnitine [mitochondria] + L-carnitine [cytosol] -> heneicosanoylcarnitine [cytosol] + L-carnitine [mitochondria]
   Genes: SLC25A20 or SLC25A29

84. (reversible) (HMR_2700_REV)
   heneicosanoylcarnitine [cytosol] + L-carnitine [mitochondria] -> heneicosanoylcarnitine [mitochondria] + L-carnitine [cytosol]
   Genes: SLC25A20 or SLC25A29

85. HMR 2703 (HMR_2703)
   docosanoylcarnitine [mitochondria] + L-carnitine [cytosol] -> docosanoylcarnitine [cytosol] + L-carnitine [mitochondria]
   Genes: SLC25A20 or SLC25A29

86. (reversible) (HMR_2703_REV)
   docosanoylcarnitine [cytosol] + L-carnitine [mitochondria] -> docosanoylcarnitine [mitochondria] + L-carnitine [cytosol]
   Genes: SLC25A20 or SLC25A29

87. HMR 2706 (HMR_2706)
   docosenoylcarnitine [mitochondria] + L-carnitine [cytosol] -> docosenoylcarnitine [cytosol] + L-carnitine [mitochondria]
   Genes: SLC25A20 or SLC25A29

88. (reversible) (HMR_2706_REV)
   docosenoylcarnitine [cytosol] + L-carnitine [mitochondria] -> docosenoylcarnitine [mitochondria] + L-carnitine [cytosol]
   Genes: SLC25A20 or SLC25A29

89. HMR 2709 (HMR_2709)
   docosenoylcarnitine(11) [mitochondria] + L-carnitine [cytosol] -> docosenoylcarnitine(11) [cytosol] + L-carnitine [mitochondria]
   Genes: SLC25A20 or SLC25A29

90. (reversible) (HMR_2709_REV)
   docosenoylcarnitine(11) [cytosol] + L-carnitine [mitochondria] -> docosenoylcarnitine(11) [mitochondria] + L-carnitine [cytosol]
   Genes: SLC25A20 or SLC25A29

91. HMR 2712 (HMR_2712)
   L-carnitine [cytosol] + octadecatrienoylcarnitine [mitochondria] -> L-carnitine [mitochondria] + octadecatrienoylcarnitine [cytosol]
   Genes: SLC25A20 or SLC25A29

92. (reversible) (HMR_2664_REV)
   L-carnitine [mitochondria] + L-oleoylcarnitine [cytosol] -> L-carnitine [cytosol] + L-oleoylcarnitine [mitochondria]
   Genes: SLC25A20 or SLC25A29

93. HMR 2731 (HMR_2731)
   docosahexaenoylcarnitine [mitochondria] + L-carnitine [cytosol] -> docosahexaenoylcarnitine [cytosol] + L-carnitine [mitochondria]
   Genes: SLC25A20 or SLC25A29

94. (reversible) (HMR_2731_REV)
   docosahexaenoylcarnitine [cytosol] + L-carnitine [mitochondria] -> docosahexaenoylcarnitine [mitochondria] + L-carnitine [cytosol]
   Genes: SLC25A20 or SLC25A29

95. HMR_2744
   L-carnitine [cytosol] + linoleic-carnitine [mitochondria] -> L-carnitine [mitochondria] + linoleic-carnitine [cytosol]
   Genes: SLC25A20 or SLC25A29

96. (reversible) (HMR_2670_REV)
   L-carnitine [mitochondria] + octadecenoylcarnitine(11) [cytosol] -> L-carnitine [cytosol] + octadecenoylcarnitine(11) [mitochondria]
   Genes: SLC25A20 or SLC25A29

97. HMR_2748
   gamma-linolenoylcarnitine [mitochondria] + L-carnitine [cytosol] -> gamma-linolenoylcarnitine [cytosol] + L-carnitine [mitochondria]
   Genes: SLC25A20 or SLC25A29

98. (reversible) (HMR_2748_REV)
   gamma-linolenoylcarnitine [cytosol] + L-carnitine [mitochondria] -> gamma-linolenoylcarnitine [mitochondria] + L-carnitine [cytosol]
   Genes: SLC25A20 or SLC25A29

99. HMR 2753 (HMR_2753)
   eicosatrienoylcarnitine [mitochondria] + L-carnitine [cytosol] -> eicosatrienoylcarnitine [cytosol] + L-carnitine [mitochondria]
   Genes: SLC25A20 or SLC25A29

100. (reversible) (HMR_2753_REV)
   eicosatrienoylcarnitine [cytosol] + L-carnitine [mitochondria] -> eicosatrienoylcarnitine [mitochondria] + L-carnitine [cytosol]
   Genes: SLC25A20 or SLC25A29

101. HMR 2757 (HMR_2757)
   arachidonyl-carnitine [mitochondria] + L-carnitine [cytosol] -> arachidonyl-carnitine [cytosol] + L-carnitine [mitochondria]
   Genes: SLC25A20 or SLC25A29

102. (reversible) (HMR_2757_REV)
   arachidonyl-carnitine [cytosol] + L-carnitine [mitochondria] -> arachidonyl-carnitine [mitochondria] + L-carnitine [cytosol]
   Genes: SLC25A20 or SLC25A29

103. HMR 2760 (HMR_2760)
   L-carnitine [cytosol] + ocosatetraenoylcarnitine [mitochondria] -> L-carnitine [mitochondria] + ocosatetraenoylcarnitine [cytosol]
   Genes: SLC25A20 or SLC25A29

104. (reversible) (HMR_2676_REV)
   L-carnitine [mitochondria] + nonadecanoylcarnitine [cytosol] -> L-carnitine [cytosol] + nonadecanoylcarnitine [mitochondria]
   Genes: SLC25A20 or SLC25A29

105. HMR 2769 (HMR_2769)
   eicosadienoylcarnitine [mitochondria] + L-carnitine [cytosol] -> eicosadienoylcarnitine [cytosol] + L-carnitine [mitochondria]
   Genes: SLC25A20 or SLC25A29

106. (reversible) (HMR_2769_REV)
   eicosadienoylcarnitine [cytosol] + L-carnitine [mitochondria] -> eicosadienoylcarnitine [mitochondria] + L-carnitine [cytosol]
   Genes: SLC25A20 or SLC25A29

107. (reversible) (HMR_0162_REV)
   L-carnitine [cytosol] + L-octanoylcarnitine [mitochondria] -> L-carnitine [mitochondria] + L-octanoylcarnitine [cytosol]
   Genes: SLC25A20

108. (reversible) (HMR_2712_REV)
   L-carnitine [mitochondria] + octadecatrienoylcarnitine [cytosol] -> L-carnitine [cytosol] + octadecatrienoylcarnitine [mitochondria]
   Genes: SLC25A20 or SLC25A29

109. (reversible) (HMR_2744_REV)
   L-carnitine [mitochondria] + linoleic-carnitine [cytosol] -> L-carnitine [cytosol] + linoleic-carnitine [mitochondria]
   Genes: SLC25A20 or SLC25A29

110. (reversible) (HMR_2760_REV)
   L-carnitine [mitochondria] + ocosatetraenoylcarnitine [cytosol] -> L-carnitine [cytosol] + ocosatetraenoylcarnitine [mitochondria]
   Genes: SLC25A20 or SLC25A29

Genes: SLC25A20, SLC25A29